AGORA2 Acinetobacter baumannii AB TG2026: Tetrahydrobiopterin metabolism
Organism: Acinetobacter baumannii AB TG2026
3 reactions and 3 genes.

1. 6, 7-Dihydropteridine Reductase (DHPR), EC 1.5.1.34
   6,7-dihydrobiopterin + H+ + NADH -> NAD+ + 5,6,7,8-tetrahydrobiopterin  (cytosol)
   Genes: B774_RS0105070 or B774_RS0121730
   MetaNetX MNXR97436

2. GTP Cyclohydrolase I (GTPCI), EC 3.5.4.16
   GTP + H2O -> 7,8-dihydroneopterin 3-triphosphate(4-) + Formate + H+  (cytosol)
   Genes: 1221277.3.3483_1.peg
   Rhea 17476; KEGG R00424; MetaNetX MNXR100453

3. NADPH:6, 7-Dihydropteridine Oxidoreductase Ec:1.5.1.34 (r0398)
   6,7-dihydrobiopterin + H+ + NADPH -> NADP+ + 5,6,7,8-tetrahydrobiopterin  (cytosol)
   Genes: B774_RS0121730 or B774_RS0105070
   MetaNetX MNXR105334

Genes: B774_RS0105070, B774_RS0121730, 1221277.3.3483_1.peg